Faecalibacterium_prausnitzii (ChildrenGutMicrobialGEMs): Pentose and glucuronate interconversions
Organism: Faecalibacterium prausnitzii
7 reactions.

1. D-Galacturonate ketol-isomerase (rxn01457), EC 5.3.1.12
   D-Galacturonate ⇌ D-Tagaturonate  (cytosol)
   KEGG R01983

2. D-Altronate:NAD+ 3-oxidoreductase (rxn01857), EC 1.1.1.58
   NAD + D-Altronate ⇌ H+ + NADH + D-Tagaturonate  (cytosol)
   KEGG R02555

3. D-mannonate hydro-lyase (rxn03885), EC 4.2.1.8
   D-Mannonate → H2O + 2-keto-3-deoxygluconate  (cytosol)
   KEGG R05606

4. D-Mannonate:NAD+ 5-oxidoreductase (rxn01775), EC 1.1.1.57
   NAD + D-Mannonate ⇌ H+ + NADH + D-Fructuronate  (cytosol)
   KEGG R02454

5. D-Glucuronate ketol-isomerase (rxn01080), EC 5.3.1.12
   Glucuronate ⇌ D-Fructuronate  (cytosol)
   KEGG R01482

6. UTP:alpha-D-glucose-1-phosphate uridylyltransferase (rxn00213), EC 2.7.7.9
   Glucose-1-phosphate + UTP ⇌ PPi + UDP-glucose  (cytosol)
   KEGG R00289

7. UDPglucose:NAD+ oxidoreductase (rxn00211), EC 1.1.1.22
   H2O + 2 NAD + UDP-glucose ⇌ 3 H+ + 2 NADH + UDPglucuronate  (cytosol)
   KEGG R00286